# Cardiolipin Biosynthesis CL(i-14:0/i-16:0/i-19:0/i-13:0) (SMP0063196, PW064155)

Organism: Homo sapiens
Category: Disease

## Summary
Cardiolipin (CL) is an important component of the inner mitochondrial membrane where it constitutes about 20% of the total lipid composition. It is essential for the optimal function of numerous enzymes that are involved in mitochondrial energy metabolism. (Wikipedia) Cardiolipin biosynthesis occurs mainly in the mitochondria, but there also exists an alternative synthesis route for CDP-diacylglycerol that takes place in the endoplasmic reticulum. This second route may supplement this pathway. All membrane-localized enzymes are coloured dark green in the image. First, dihydroxyacetone phosphate (or glycerone phosphate) from glycolysis is used by the cytosolic enzyme glycerol-3-phosphate dehydrogenase [NAD(+)] to synthesize sn-glycerol 3-phosphate. Second, the mitochondrial outer membrane enzyme glycerol-3-phosphate acyltransferase esterifies an acyl-group to the sn-1 position of sn-glycerol 3-phosphate to form 1-acyl-sn-glycerol 3-phosphate (lysophosphatidic acid or LPA). Third, the enzyme 1-acyl-sn-glycerol-3-phosphate acyltransferase converts LPA into phosphatidic acid (PA or 1,2-diacyl-sn-glycerol 3-phosphate) by esterifying an acyl-group to the sn-2 position of the glycerol backbone. PA is then transferred to the inner mitochondrial membrane to continue cardiolipin synthesis. Fourth, magnesium-dependent phosphatidate cytidylyltransferase catalyzes the conversion of PA into CDP-diacylglycerol. Fifth, CDP-diacylglycerol--glycerol-3-phosphate 3-phosphatidyltransferase synthesizes phosphatidylglycerophosphate (PGP). Sixth, phosphatidylglycerophosphatase and protein-tyrosine phosphatase dephosphorylates PGP to form phosphatidylglycerol (PG). Last, cardiolipin synthase catalyzes the synthesis of cardiolipin by transferring a phosphatidyl group from a second CDP-diacylglycerol to PG. It requires a divalent metal cation cofactor. Newly synthesized cardiolipins undergo remodeling, a process carried out by the enzyme tafazzin. A mutated tafazzin gene disrupts this post-synthetic remodeling and causes Barth syndrome (BTHS), an X-linked human disease (PMID: 16973164). BTHS patients seem to lack acyl specificity and consequently, many potential cardiolipin species can exist (PMID: 16226238).

## Steps
1. NADH + Dihydroxyacetone phosphate + Hydrogen Ion => NAD + Glycerol 3-phosphate; catalysed by Glycerol-3-phosphate dehydrogenase [NAD(+)], cytoplasmic (GPD1)
2. Isotetradecanoyl-CoA + Glycerol 3-phosphate => Coenzyme A + LPA(i-14:0/0:0); catalysed by Glycerol-3-phosphate acyltransferase 1, mitochondrial (GPAM)
3. LPA(i-14:0/0:0) + Isohexadecanoyl-CoA => Coenzyme A + PA(i-14:0/i-16:0); catalysed by 1-acyl-sn-glycerol-3-phosphate acyltransferase epsilon (AGPAT5)
4. Cytidine triphosphate + PA(i-14:0/i-16:0) => CDP-DG(i-14:0/i-16:0) + Pyrophosphate; catalysed by Phosphatidate cytidylyltransferase 2 (CDS2); EC 2.7.7.41
5. CDP-DG(i-14:0/i-16:0) + Glycerol 3-phosphate => Cytidine monophosphate + PGP(i-14:0/i-16:0); catalysed by CDP-diacylglycerol--glycerol-3-phosphate 3-phosphatidyltransferase, mitochondrial (PGS1); EC 2.7.8.5
6. Water + PGP(i-14:0/i-16:0) => PG(i-14:0/i-16:0) + Phosphate; catalysed by Phosphatidylglycerophosphatase and protein-tyrosine phosphatase 1 (PTPMT1)
7. CDP-DG(i-19:0/i-13:0) + PG(i-14:0/i-16:0) => Cytidine monophosphate + CL(i-14:0/i-16:0/i-19:0/i-13:0); catalysed by Cardiolipin synthase (CRLS1)

## Linked pathways
Glycolysis via Dihydroxyacetone phosphate

## Proteins
Phosphatidate cytidylyltransferase 2 (CDS2, O95674); Cardiolipin synthase (CRLS1, Q9UJA2); CDP-diacylglycerol--glycerol-3-phosphate 3-phosphatidyltransferase, mitochondrial (PGS1, Q32NB8); Glycerol-3-phosphate acyltransferase 1, mitochondrial (GPAM, Q9HCL2); Glycerol-3-phosphate dehydrogenase [NAD(+)], cytoplasmic (GPD1, P21695); Phosphatidylglycerophosphatase and protein-tyrosine phosphatase 1 (PTPMT1, Q8WUK0); 1-acyl-sn-glycerol-3-phosphate acyltransferase epsilon (AGPAT5, Q9NUQ2)

## Metabolites
CDP-DG(i-14:0/i-16:0); CDP-DG(i-19:0/i-13:0); CL(i-14:0/i-16:0/i-19:0/i-13:0); Coenzyme A; Cytidine monophosphate; Cytidine triphosphate; Dihydroxyacetone phosphate; Glycerol 3-phosphate; Hydrogen Ion; Isohexadecanoyl-CoA; Isotetradecanoyl-CoA; LPA(i-14:0/0:0); NAD; NADH; PA(i-14:0/i-16:0); PG(i-14:0/i-16:0); PGP(i-14:0/i-16:0); Phosphate; Pyrophosphate; Water

## References
PMID 16678169, PMID 21173190, PMID 22409430, PMID 18238778, PMID 16460752, PMID 24549054, PMID 7772607, PMID 14702039, PMID 17974005